One subsystem of Lactobacillus_delbrueckii_subsp_bulgaricus_ATCC_BAA_365 (opencobra/cobratoolbox), a genome-scale metabolic model of Lactobacillus delbrueckii: 101 reactions and 67 genes.

- acetaldehyde [extracellular space] <-> acetaldehyde [cytosol]. Acetaldehyde Reversible Transport, no gene assigned.
- N-acetyl-D-glucosamine [extracellular space] + ATP [cytosol] + Water [cytosol] -> N-acetyl-D-glucosamine [cytosol] + ADP [cytosol] + proton [cytosol] + hydrogenphosphate [cytosol]. N-Acetyl-D-glucosamine transport via ABC system, no gene assigned.
- acetate [extracellular space] + proton [extracellular space] <-> acetate [cytosol] + proton [cytosol]. Acetate Reversible Transport via Proton Symport, no gene assigned.
- 2-Oxoglutarate [cytosol] + (S)-malate(2-) [extracellular space] <-> 2-Oxoglutarate [extracellular space] + (S)-malate(2-) [cytosol]. alpha-ketoglutarate/malate transporter, encoded by 321956.5.peg.1630.
- L-alanyl-L-aspartate [extracellular space] + ATP [cytosol] + Water [cytosol] -> ADP [cytosol] + L-alanyl-L-aspartate [cytosol] + proton [cytosol] + hydrogenphosphate [cytosol]. L-alanyl-L-aspartate transport via ABC system, encoded by (321956.5.peg.1116 and 321956.5.peg.1117 and 321956.5.peg.1119 and 321956.5.peg.1120) or 321956.5.peg.161 or 321956.5.peg.206 or (321956.5.peg.207 and 321956.5.peg.209 and 321956.5.peg.210 and 321956.5.peg.211) or 321956.5.peg.291 or 321956.5.peg.645.
- L-alanyl-L-glutamine [extracellular space] + ATP [cytosol] + Water [cytosol] -> ADP [cytosol] + L-alanyl-L-glutamine [cytosol] + proton [cytosol] + hydrogenphosphate [cytosol]. L-alanyl-L-glutamine transport via ABC system, encoded by (321956.5.peg.1116 and 321956.5.peg.1117 and 321956.5.peg.1119 and 321956.5.peg.1120) or 321956.5.peg.161 or 321956.5.peg.206 or (321956.5.peg.207 and 321956.5.peg.209 and 321956.5.peg.210 and 321956.5.peg.211) or 321956.5.peg.291 or 321956.5.peg.645.
- L-alanyl-L-glutamate [extracellular space] + ATP [cytosol] + Water [cytosol] -> ADP [cytosol] + L-alanyl-L-glutamate [cytosol] + proton [cytosol] + hydrogenphosphate [cytosol]. L-alanyl-L-glutamate transport via ABC system, encoded by (321956.5.peg.1116 and 321956.5.peg.1117 and 321956.5.peg.1119 and 321956.5.peg.1120) or 321956.5.peg.161 or 321956.5.peg.206 or (321956.5.peg.207 and 321956.5.peg.209 and 321956.5.peg.210 and 321956.5.peg.211) or 321956.5.peg.291 or 321956.5.peg.645.
- L-alanylglycine [extracellular space] + ATP [cytosol] + Water [cytosol] -> ADP [cytosol] + L-alanylglycine [cytosol] + proton [cytosol] + hydrogenphosphate [cytosol]. L-alanylglycine transport via ABC system, encoded by (321956.5.peg.1116 and 321956.5.peg.1117 and 321956.5.peg.1119 and 321956.5.peg.1120) or 321956.5.peg.161 or 321956.5.peg.206 or (321956.5.peg.207 and 321956.5.peg.209 and 321956.5.peg.210 and 321956.5.peg.211) or 321956.5.peg.291 or 321956.5.peg.645.
- L-alanyl-L-histidine [extracellular space] + ATP [cytosol] + Water [cytosol] -> ADP [cytosol] + L-alanyl-L-histidine [cytosol] + proton [cytosol] + hydrogenphosphate [cytosol]. L-alanyl-L-histidine transport via ABC system, encoded by (321956.5.peg.1116 and 321956.5.peg.1117 and 321956.5.peg.1119 and 321956.5.peg.1120) or 321956.5.peg.161 or 321956.5.peg.206 or (321956.5.peg.207 and 321956.5.peg.209 and 321956.5.peg.210 and 321956.5.peg.211) or 321956.5.peg.291 or 321956.5.peg.645.
- L-alanyl-L-leucine [extracellular space] + ATP [cytosol] + Water [cytosol] -> ADP [cytosol] + L-alanyl-L-leucine [cytosol] + proton [cytosol] + hydrogenphosphate [cytosol]. L-alanyl-L-leucine transport via ABC system, encoded by (321956.5.peg.1116 and 321956.5.peg.1117 and 321956.5.peg.1119 and 321956.5.peg.1120) or 321956.5.peg.161 or 321956.5.peg.206 or (321956.5.peg.207 and 321956.5.peg.209 and 321956.5.peg.210 and 321956.5.peg.211) or 321956.5.peg.291 or 321956.5.peg.645.
- L-alanyl-L-threonine [extracellular space] + ATP [cytosol] + Water [cytosol] -> ADP [cytosol] + L-alanyl-L-threonine [cytosol] + proton [cytosol] + hydrogenphosphate [cytosol]. L-alanyl-L-threonine transport via ABC system, encoded by (321956.5.peg.1116 and 321956.5.peg.1117 and 321956.5.peg.1119 and 321956.5.peg.1120) or 321956.5.peg.161 or 321956.5.peg.206 or (321956.5.peg.207 and 321956.5.peg.209 and 321956.5.peg.210 and 321956.5.peg.211) or 321956.5.peg.291 or 321956.5.peg.645.
- L-alanine [extracellular space] + proton [extracellular space] <-> L-alanine [cytosol] + proton [cytosol]. L-Alanine Reversible Transport via Proton Symport, no gene assigned.
- L-argininium(1+) [extracellular space] + ATP [cytosol] + Water [cytosol] -> ADP [cytosol] + L-argininium(1+) [cytosol] + proton [cytosol] + hydrogenphosphate [cytosol]. L-arginine transport via ABC system (EC 3.6.3.21), no gene assigned.
- L-asparagine [extracellular space] + proton [extracellular space] <-> L-asparagine [cytosol] + proton [cytosol]. L-asparagine reversible transport via proton symport, no gene assigned.
- L-aspartate(1-) [extracellular space] + proton [extracellular space] <-> L-aspartate(1-) [cytosol] + proton [cytosol]. L-aspartate reversible transport via proton symport, no gene assigned.
- ATP [cytosol] + Biotin [extracellular space] + Water [cytosol] -> ADP [cytosol] + Biotin [cytosol] + proton [cytosol] + hydrogenphosphate [cytosol]. Biotin transport via ABC system, encoded by 321956.5.peg.62.
- ATP [cytosol] + calcium(2+) [extracellular space] + Water [cytosol] -> ADP [cytosol] + calcium(2+) [cytosol] + proton [cytosol] + hydrogenphosphate [cytosol]. calcium transport via ABC system (EC 3.6.3, 3.6.3.8), no gene assigned.
- ATP [cytosol] + Cadmium [cytosol] + Water [cytosol] -> ADP [cytosol] + Cadmium [extracellular space] + proton [cytosol] + hydrogenphosphate [cytosol]. cadmium transport out via ABC system (EC 3.6.3.3, 3.6.3.46), encoded by 321956.5.peg.524 or 321956.5.peg.995.
- Cadmium [cytosol] + proton [extracellular space] + potassium [extracellular space] <-> Cadmium [extracellular space] + proton [cytosol] + potassium [cytosol]. cadmium transport out via antiport, reversible, encoded by 321956.5.peg.1053.
- potassium [extracellular space] <-> potassium [cytosol]. potassium transport via uniport reversible (facilitated diffusion), encoded by 321956.5.peg.1275.
- proton [extracellular space] + potassium [extracellular space] + Zinc [cytosol] <-> proton [cytosol] + potassium [cytosol] + Zinc [extracellular space]. Zinc transport out via antiport, encoded by 321956.5.peg.1053.
- ATP [cytosol] + Water [cytosol] + Zinc [extracellular space] -> ADP [cytosol] + proton [cytosol] + hydrogenphosphate [cytosol] + Zinc [cytosol]. zinc transport via ABC system (EC 3.6.3.5), encoded by 321956.5.peg.1586 and 321956.5.peg.1587 and 321956.5.peg.541.
- cellobiose [extracellular space] + Phosphoenolpyruvate [cytosol] -> 6-Phospho-beta-D-glucosyl-(1,4)-D-glucose [cytosol] + pyruvate [cytosol]. cellobiose transport via PEPPyr PTS, encoded by 321956.5.peg.429.
- ATP [cytosol] + L-cysteinylglycine [extracellular space] + Water [cytosol] -> ADP [cytosol] + L-cysteinylglycine [cytosol] + proton [cytosol] + hydrogenphosphate [cytosol]. L-cysteinylglycine transport via ABC system, encoded by (321956.5.peg.1116 and 321956.5.peg.1117 and 321956.5.peg.1119 and 321956.5.peg.1120) or 321956.5.peg.161 or 321956.5.peg.206 or (321956.5.peg.207 and 321956.5.peg.209 and 321956.5.peg.210 and 321956.5.peg.211) or 321956.5.peg.291 or 321956.5.peg.645.
- cholesterol [extracellular space] -> cholesterol [cytosol]. Cholesterol uptake (extracellular), no gene assigned.
- carbon dioxide [extracellular space] <-> carbon dioxide [cytosol]. CO2 Transporter via Diffusion, no gene assigned.
- Coprostanol [cytosol] -> Coprostanol [extracellular space]. Coprostanol export, no gene assigned.
- L-cysteine [extracellular space] + proton [extracellular space] <-> L-cysteine [cytosol] + proton [cytosol]. L-cysteine reversible transport via proton symport, no gene assigned.
- ATP [cytosol] + Co2+ [extracellular space] + Water [cytosol] -> ADP [cytosol] + Co2+ [cytosol] + proton [cytosol] + hydrogenphosphate [cytosol]. Cobalt transport via ABC system, no gene assigned.
- 2-deoxyadenosine [extracellular space] + proton [extracellular space] <-> 2-deoxyadenosine [cytosol] + proton [cytosol]. deoxyadenosine transport in via proton symport reversible, no gene assigned.
- D-alanine [extracellular space] + proton [extracellular space] <-> D-alanine [cytosol] + proton [cytosol]. D-Alanine Transport via Proton Symport, encoded by 321956.5.peg.1434 or 321956.5.peg.1434.
- proton [extracellular space] + D-serine [extracellular space] <-> proton [cytosol] + D-serine [cytosol]. d_Serine transport via proton symport, encoded by 321956.5.peg.1434.
- proton [extracellular space] + (R)-lactate [extracellular space] <-> proton [cytosol] + (R)-lactate [cytosol]. D-Lactate Transport via Proton Symport, no gene assigned.
- ethanol [extracellular space] <-> ethanol [cytosol]. Ethanol Reversible Transport, no gene assigned.
- ATP [cytosol] + Fe2+ [extracellular space] + Water [cytosol] -> ADP [cytosol] + Fe2+ [cytosol] + proton [cytosol] + hydrogenphosphate [cytosol]. iron (II) transport via ABC system, no gene assigned.
- ATP [cytosol] + Fe3+ [extracellular space] + Water [cytosol] -> ADP [cytosol] + Fe3+ [cytosol] + proton [cytosol] + hydrogenphosphate [cytosol]. iron (III) transport via ABC system (EC 3.6.3.30), no gene assigned.
- Formate [extracellular space] <-> Formate [cytosol]. formate transport via diffusion, no gene assigned.
- D-Fructose [extracellular space] + Phosphoenolpyruvate [cytosol] -> D-Fructose 1-phosphate [cytosol] + pyruvate [cytosol]. D-fructose transport via PEP:Pyr PTS, encoded by 321956.5.peg.1590 and 321956.5.peg.455 and 321956.5.peg.456.
- D-Galactose [extracellular space] <-> D-Galactose [cytosol]. Galactose Transport (Uniport), encoded by 321956.7.peg.1086.
- ATP [cytosol] + L-glutamine [extracellular space] + Water [cytosol] -> ADP [cytosol] + L-glutamine [cytosol] + proton [cytosol] + hydrogenphosphate [cytosol]. L-glutamine transport via ABC system (EC 3.6.3.21), encoded by 321956.5.peg.1047 or 321956.5.peg.1097 or 321956.5.peg.1701 or (321956.5.peg.1701 and 321956.5.peg.1702) or (321956.5.peg.404 and 321956.5.peg.405 and 321956.5.peg.406 and 321956.5.peg.407 and 321956.5.peg.408).
- L-glutamate(1-) [extracellular space] + proton [extracellular space] <-> L-glutamate(1-) [cytosol] + proton [cytosol]. L-glutamate transport via proton symport, reversible, no gene assigned.
- ATP [cytosol] + Glycyl-L-asparagine [extracellular space] + Water [cytosol] -> ADP [cytosol] + Glycyl-L-asparagine [cytosol] + proton [cytosol] + hydrogenphosphate [cytosol]. Glycyl-L-asparagine transport via ABC system, encoded by (321956.5.peg.1116 and 321956.5.peg.1117 and 321956.5.peg.1119 and 321956.5.peg.1120) or 321956.5.peg.161 or 321956.5.peg.206 or (321956.5.peg.207 and 321956.5.peg.209 and 321956.5.peg.210 and 321956.5.peg.211) or 321956.5.peg.291 or 321956.5.peg.645.
- ATP [cytosol] + Glycyl-L-aspartate [extracellular space] + Water [cytosol] -> ADP [cytosol] + Glycyl-L-aspartate [cytosol] + proton [cytosol] + hydrogenphosphate [cytosol]. Glycyl-L-aspartate transport via ABC system, encoded by (321956.5.peg.1116 and 321956.5.peg.1117 and 321956.5.peg.1119 and 321956.5.peg.1120) or 321956.5.peg.161 or 321956.5.peg.206 or (321956.5.peg.207 and 321956.5.peg.209 and 321956.5.peg.210 and 321956.5.peg.211) or 321956.5.peg.291 or 321956.5.peg.645.
- ATP [cytosol] + glycine betaine [extracellular space] + Water [cytosol] -> ADP [cytosol] + glycine betaine [cytosol] + proton [cytosol] + hydrogenphosphate [cytosol]. Glycine betaine transport via ABC system, encoded by 321956.5.peg.944 and 321956.5.peg.945.
- ATP [cytosol] + Gly-Cys [extracellular space] + Water [cytosol] -> ADP [cytosol] + Gly-Cys [cytosol] + proton [cytosol] + hydrogenphosphate [cytosol]. Gly-Cys ABC transporter, encoded by (321956.5.peg.1116 and 321956.5.peg.1117 and 321956.5.peg.1119 and 321956.5.peg.1120) or 321956.5.peg.161 or 321956.5.peg.206 or (321956.5.peg.207 and 321956.5.peg.209 and 321956.5.peg.210 and 321956.5.peg.211) or 321956.5.peg.291 or 321956.5.peg.645.
- Glycerol [cytosol] <-> Glycerol [extracellular space]. Glycerol Transport via Channel, encoded by 321956.5.peg.50.
- ATP [cytosol] + Glycyl-L-glutamine [extracellular space] + Water [cytosol] -> ADP [cytosol] + Glycyl-L-glutamine [cytosol] + proton [cytosol] + hydrogenphosphate [cytosol]. Glycyl-L-glutamine transport via ABC system, encoded by (321956.5.peg.1116 and 321956.5.peg.1117 and 321956.5.peg.1119 and 321956.5.peg.1120) or 321956.5.peg.161 or 321956.5.peg.206 or (321956.5.peg.207 and 321956.5.peg.209 and 321956.5.peg.210 and 321956.5.peg.211) or 321956.5.peg.291 or 321956.5.peg.645.
- ATP [cytosol] + Glycyl-L-glutamate [extracellular space] + Water [cytosol] -> ADP [cytosol] + Glycyl-L-glutamate [cytosol] + proton [cytosol] + hydrogenphosphate [cytosol]. Glycyl-L-glutamate transport via ABC system, encoded by (321956.5.peg.1116 and 321956.5.peg.1117 and 321956.5.peg.1119 and 321956.5.peg.1120) or 321956.5.peg.161 or 321956.5.peg.206 or (321956.5.peg.207 and 321956.5.peg.209 and 321956.5.peg.210 and 321956.5.peg.211) or 321956.5.peg.291 or 321956.5.peg.645.
- Glycylleucine [extracellular space] + proton [extracellular space] -> Glycylleucine [cytosol] + proton [cytosol]. Transport of Glycylleucine by the Apical Pept1 Amino Acid Transporters, encoded by (321956.5.peg.1116 and 321956.5.peg.1117 and 321956.5.peg.1119 and 321956.5.peg.1120) or 321956.5.peg.161 or 321956.5.peg.206 or (321956.5.peg.207 and 321956.5.peg.209 and 321956.5.peg.210 and 321956.5.peg.211) or 321956.5.peg.291 or 321956.5.peg.645.
- ATP [cytosol] + Glycyl-L-methionine [extracellular space] + Water [cytosol] -> ADP [cytosol] + Glycyl-L-methionine [cytosol] + proton [cytosol] + hydrogenphosphate [cytosol]. Glycyl-L-methionine transport via ABC system, encoded by (321956.5.peg.1116 and 321956.5.peg.1117 and 321956.5.peg.1119 and 321956.5.peg.1120) or 321956.5.peg.161 or 321956.5.peg.206 or (321956.5.peg.207 and 321956.5.peg.209 and 321956.5.peg.210 and 321956.5.peg.211) or 321956.5.peg.291 or 321956.5.peg.645.
- ATP [cytosol] + Glycylphenylalanine [extracellular space] + Water [cytosol] -> ADP [cytosol] + Glycylphenylalanine [cytosol] + proton [cytosol] + hydrogenphosphate [cytosol]. Glycyl-L-phenylalanine transport via ABC system, encoded by (321956.5.peg.1116 and 321956.5.peg.1117 and 321956.5.peg.1119 and 321956.5.peg.1120) or 321956.5.peg.161 or 321956.5.peg.206 or (321956.5.peg.207 and 321956.5.peg.209 and 321956.5.peg.210 and 321956.5.peg.211) or 321956.5.peg.291 or 321956.5.peg.645.
- ATP [cytosol] + Glycylproline [extracellular space] + Water [cytosol] -> ADP [cytosol] + Glycylproline [cytosol] + proton [cytosol] + hydrogenphosphate [cytosol]. Glycyl-L-proline transport via ABC system, encoded by (321956.5.peg.1116 and 321956.5.peg.1117 and 321956.5.peg.1119 and 321956.5.peg.1120) or 321956.5.peg.161 or 321956.5.peg.206 or (321956.5.peg.207 and 321956.5.peg.209 and 321956.5.peg.210 and 321956.5.peg.211) or 321956.5.peg.291 or 321956.5.peg.645.
- ATP [cytosol] + Glycyl-L-tyrosine [extracellular space] + Water [cytosol] -> ADP [cytosol] + Glycyl-L-tyrosine [cytosol] + proton [cytosol] + hydrogenphosphate [cytosol]. Glycyl-L-tyrosine transport via ABC system, encoded by (321956.5.peg.1116 and 321956.5.peg.1117 and 321956.5.peg.1119 and 321956.5.peg.1120) or 321956.5.peg.161 or 321956.5.peg.206 or (321956.5.peg.207 and 321956.5.peg.209 and 321956.5.peg.210 and 321956.5.peg.211) or 321956.5.peg.291 or 321956.5.peg.645.
- Glycine [extracellular space] + proton [extracellular space] <-> Glycine [cytosol] + proton [cytosol]. Glycine Reversible Transport via Proton Symport, encoded by 321956.5.peg.1434.
- Water [extracellular space] <-> Water [cytosol]. H2O Transport via Diffusion, no gene assigned.
- ATP [cytosol] + Water [cytosol] + Hg2+ [cytosol] -> ADP [cytosol] + proton [cytosol] + Hg2+ [extracellular space] + hydrogenphosphate [cytosol]. Mercury (Hg+2) ABC transporter, encoded by 321956.5.peg.524 or 321956.5.peg.995.
- proton [extracellular space] + L-histidine [extracellular space] <-> proton [cytosol] + L-histidine [cytosol]. L-histidine reversible transport via proton symport, no gene assigned.
- Hypoxanthine [extracellular space] -> Hypoxanthine [cytosol]. Hypoxanthine transport irreversible, encoded by 321956.5.peg.1703.
- proton [extracellular space] + L-isoleucine [extracellular space] <-> proton [cytosol] + L-isoleucine [cytosol]. L-isoleucine reversible transport via proton symport, encoded by 321956.5.peg.380.
- ATP [cytosol] + Water [cytosol] + Lactose [extracellular space] -> ADP [cytosol] + proton [cytosol] + Lactose [cytosol] + hydrogenphosphate [cytosol]. lactose transport via ABC system (import), no gene assigned.
- proton [extracellular space] + L-leucine [extracellular space] <-> proton [cytosol] + L-leucine [cytosol]. L-leucine reversible transport via proton symport, encoded by 321956.5.peg.380.
- proton [extracellular space] + L-lysinium(1+) [extracellular space] <-> proton [cytosol] + L-lysinium(1+) [cytosol]. L-lysine reversible transport via proton symport, no gene assigned.
- ATP [cytosol] + Water [cytosol] + Maltohexaose [extracellular space] -> ADP [cytosol] + proton [cytosol] + Maltohexaose [cytosol] + hydrogenphosphate [cytosol]. maltohexaose transport via ABC system, encoded by 321956.5.peg.150.
- ATP [cytosol] + Water [cytosol] + maltotriose [extracellular space] -> ADP [cytosol] + proton [cytosol] + maltotriose [cytosol] + hydrogenphosphate [cytosol]. Maltotriose transport via ABC system (EC 3.6.3), encoded by 321956.5.peg.150.
- ATP [cytosol] + Water [cytosol] + Maltose [extracellular space] -> ADP [cytosol] + proton [cytosol] + Maltose [cytosol] + hydrogenphosphate [cytosol]. maltose transport via ABC system (EC 3.6.3.19), encoded by 321956.5.peg.150.
- D-Mannose [extracellular space] + Phosphoenolpyruvate [cytosol] -> D-Mannose 6-phosphate [cytosol] + pyruvate [cytosol]. D-mannose transport via PEP:Pyr PTS, encoded by 321956.5.peg.1437 and 321956.5.peg.1438 and 321956.5.peg.1439 and 321956.5.peg.455 and 321956.5.peg.456.
- ATP [cytosol] + Water [cytosol] + L-methionyl-L-alanine [extracellular space] -> ADP [cytosol] + proton [cytosol] + L-methionyl-L-alanine [cytosol] + hydrogenphosphate [cytosol]. L-methionyl-L-alanine transport via ABC system, encoded by (321956.5.peg.1116 and 321956.5.peg.1117 and 321956.5.peg.1119 and 321956.5.peg.1120) or 321956.5.peg.161 or 321956.5.peg.206 or (321956.5.peg.207 and 321956.5.peg.209 and 321956.5.peg.210 and 321956.5.peg.211) or 321956.5.peg.291 or 321956.5.peg.645.
- ATP [cytosol] + Water [cytosol] + D-Methionine [extracellular space] -> ADP [cytosol] + proton [cytosol] + D-Methionine [cytosol] + hydrogenphosphate [cytosol]. D-methionine transport via ABC system, encoded by 321956.5.peg.650 and 321956.5.peg.652 and 321956.5.peg.76.
- ATP [cytosol] + Water [cytosol] + L-Methionine Sulfoxide [extracellular space] -> ADP [cytosol] + proton [cytosol] + L-Methionine Sulfoxide [cytosol] + hydrogenphosphate [cytosol]. L-methionine S-oxide transport via ABC system, encoded by 321956.5.peg.650 and 321956.5.peg.652 and 321956.5.peg.76.
- L-Methionine Sulfoxide + Reduced thioredoxin <-> Water + L-methionine + Oxidized thioredoxin in the cytosol. L-methionine-S-oxide reductase, reversible, encoded by 321956.5.peg.539 or 321956.5.peg.837 or 321956.5.peg.896.
- ATP [cytosol] + Water [cytosol] + L-methionine-R-sulfoxide [extracellular space] -> ADP [cytosol] + proton [cytosol] + L-methionine-R-sulfoxide [cytosol] + hydrogenphosphate [cytosol]. L-methionine R-oxide transport via ABC system, encoded by 321956.5.peg.650 and 321956.5.peg.652 and 321956.5.peg.76.
- ATP [cytosol] + Water [cytosol] + L-methionine [extracellular space] -> ADP [cytosol] + proton [cytosol] + L-methionine [cytosol] + hydrogenphosphate [cytosol]. L-methionine transport via ABC system, encoded by 321956.5.peg.650 and 321956.5.peg.652 and 321956.5.peg.76.
- ATP [cytosol] + Water [cytosol] + magnesium [extracellular space] -> ADP [cytosol] + proton [cytosol] + magnesium [cytosol] + hydrogenphosphate [cytosol]. magnesium transport via ABC system (EC 3.6.3.2), no gene assigned.
- ATP [cytosol] + Water [cytosol] + Mn2+ [extracellular space] -> ADP [cytosol] + proton [cytosol] + Mn2+ [cytosol] + hydrogenphosphate [cytosol]. manganese transport via ABC system (EC 3.6.3.35), encoded by 321956.5.peg.254.
- Nicotinate [extracellular space] -> Nicotinate [cytosol]. Uptake of Nicotinic Acid, no gene assigned.
- Ammonium [extracellular space] <-> Ammonium [cytosol]. Transport of Ammonium ion, encoded by 321956.5.peg.1335.
- O2 [extracellular space] <-> O2 [cytosol]. O2 Transport (Diffusion), no gene assigned.
- ATP [cytosol] + Water [cytosol] + Lead [cytosol] -> ADP [cytosol] + proton [cytosol] + Lead [extracellular space] + hydrogenphosphate [cytosol]. Lead (Pb+2) ABC transporter, encoded by 321956.5.peg.524 or 321956.5.peg.995.
- proton [extracellular space] + L-phenylalanine [extracellular space] <-> proton [cytosol] + L-phenylalanine [cytosol]. L-phenylalanine reversible transport via proton symport, no gene assigned.
- ATP [cytosol] + Water [cytosol] + hydrogenphosphate [extracellular space] -> ADP [cytosol] + proton [cytosol] + 2 hydrogenphosphate [cytosol]. phosphate transport via ABC system (EC 3.6.3.27), encoded by 321956.5.peg.753 and 321956.5.peg.754 and 321956.5.peg.755 and 321956.5.peg.756.
- proton [extracellular space] + (R)-Pantothenate [extracellular space] <-> proton [cytosol] + (R)-Pantothenate [cytosol]. Pantothenate reversible transport via proton symport, no gene assigned.
- ATP [cytosol] + Water [cytosol] + L-proline [extracellular space] -> ADP [cytosol] + proton [cytosol] + hydrogenphosphate [cytosol] + L-proline [cytosol]. L-proline transport via ABC system, encoded by 321956.5.peg.944 and 321956.5.peg.945.
- ATP [cytosol] + Water [cytosol] + Putrescine [extracellular space] -> ADP [cytosol] + proton [cytosol] + hydrogenphosphate [cytosol] + Putrescine [cytosol]. Putrescine-ABC transport (EC 3.6.3.31), encoded by 321956.5.peg.514 and 321956.5.peg.515 and 321956.5.peg.516 and 321956.5.peg.517.
- Pyridoxal [extracellular space] <-> Pyridoxal [cytosol]. Transport of Pyridoxal, no gene assigned.
- proton [extracellular space] + Riboflavin [extracellular space] <-> proton [cytosol] + Riboflavin [cytosol]. riboflavin transport in via proton symport reversible, encoded by 321956.5.peg.687.
- Phosphoenolpyruvate [cytosol] + D-glucitol [extracellular space] -> pyruvate [cytosol] + D-Sorbitol 6-phosphate [cytosol]. D sorbitol transport via PEPPyr PTS, encoded by 321956.5.peg.455 and 321956.5.peg.456 and 321956.5.peg.468.
- proton [extracellular space] + L-serine [extracellular space] <-> proton [cytosol] + L-serine [cytosol]. L-serine reversible transport via proton symport, encoded by 321956.5.peg.1434.
- proton [extracellular space] + sulfate [extracellular space] <-> proton [cytosol] + sulfate [cytosol]. sulfate transport in via proton symport, no gene assigned.
- ATP [cytosol] + Water [cytosol] + Spermidine [extracellular space] -> ADP [cytosol] + proton [cytosol] + hydrogenphosphate [cytosol] + Spermidine [cytosol]. spermidine transport via ABC system (EC 3.6.3.31), encoded by 321956.5.peg.514 and 321956.5.peg.515 and 321956.5.peg.516 and 321956.5.peg.517.
- proton [extracellular space] + Succinate [extracellular space] <-> proton [cytosol] + Succinate [cytosol]. succinate transport via proton symport, no gene assigned.
- ATP [cytosol] + Water [cytosol] + Thiamin [extracellular space] -> ADP [cytosol] + proton [cytosol] + hydrogenphosphate [cytosol] + Thiamin [cytosol]. thiamine transport via ABC system, encoded by 321956.5.peg.109 and 321956.5.peg.110.
- proton [extracellular space] + L-threonine [extracellular space] <-> proton [cytosol] + L-threonine [cytosol]. L-threonine reversible transport via proton symport, no gene assigned.
- proton [extracellular space] + L-tryptophan [extracellular space] <-> proton [cytosol] + L-tryptophan [cytosol]. L-tryptophan reversible transport via proton symport, no gene assigned.
- proton [extracellular space] + L-tyrosine [extracellular space] <-> proton [cytosol] + L-tyrosine [cytosol]. L-tyrosine reversible transport via proton symport, no gene assigned.
- proton [extracellular space] + uracil [extracellular space] -> proton [cytosol] + uracil [cytosol]. uracil transport in via proton symport, encoded by 321956.5.peg.431.
- Urea [extracellular space] <-> Urea [cytosol]. Urea Transport via Facilitate Diffusion, no gene assigned.
- proton [extracellular space] + L-valine [extracellular space] <-> proton [cytosol] + L-valine [cytosol]. L-valine reversible transport via proton symport, encoded by 321956.5.peg.380.
- proton [extracellular space] + Xanthine [extracellular space] -> proton [cytosol] + Xanthine [cytosol]. xanthine transport in via proton symport, encoded by 321956.5.peg.219.
- Chloride [extracellular space] <-> Chloride [cytosol]. Major Facilitator(MFS) TCDB:2.A.1.14.6, no gene assigned.
- ATP [cytosol] + Cu2+ [extracellular space] + Water [cytosol] -> ADP [cytosol] + Cu2+ [cytosol] + proton [cytosol] + hydrogenphosphate [cytosol]. Copper transport via ABC system (EC 3.6.3.4), encoded by 321956.5.peg.524 or 321956.5.peg.995.
- ATP [cytosol] + Cu2+ [cytosol] + Water [cytosol] -> ADP [cytosol] + Cu2+ [extracellular space] + proton [cytosol] + hydrogenphosphate [cytosol]. Copper export via ATPase (EC 3.6.3, 3.6.3.4), encoded by 321956.5.peg.524 or 321956.5.peg.995.

Subsystem: Transport, extracellular